2702.524 (emmamglass/bacterialvaginosis_interactions): Metabolism of xenobiotics by cytochrome P450
Organism: Gardnerella vaginalis
20 reactions and 2 genes.
The model file names no subsystems; reactions are grouped by the subsystem or pathway that their identifiers have in BiGG, VMH, KEGG or MetaCyc, so a group may be only a fragment of its pathway.
Gene identifiers with a prefix, such as gvg:HMPREF0421_20841, appear to be sequence matches in KEGG and can belong to other species.

reaction | equation | compartment | EC | gene rule | PMID
rxn32682_c: Trichloroethanol:NAD+ oxidoreductase | Chloral hydrate + NADH + H+ <-> Trichloroethanol + H2O + NAD | cytosol | 1.1.1.1 | gvg:HMPREF0421_20841 | -
rxn16246_c: glutathione-S-transferase | GSH + 2,3-Epoxyaflatoxin B1 <-> Aflatoxin B1exo-8,9-epoxide-GSH | cytosol | 2.5.1.18 | abs:AZOBR_p1130155 | -
rxn04895_c: 1,1-Dichloroethylene-Epoxide:Glutathione S-(Chloroepoxyethyl)Transferase [2-(S-Glutathionyl)Acetyl-Chloride-Forming] | 2,2-Dichlorooxirane + GSH <-> 2-(S-Glutathionyl)acetyl chloride + H+ + Cl- | cytosol | 2.5.1.18 | abs:AZOBR_p1130155 | -
rxn04903_c: Trichloroethene:Glutathione S-(1,2-Dichlorovinyl)Transferase | TCE + GSH <-> DCVG + H+ + Cl- | cytosol | 2.5.1.18 | abs:AZOBR_p1130155 | -
rxn07181_c: 2-(S-Glutathionyl)Acetyl-Chloride:Glutathione 2-(S-Glutathionyl)Acetyltransferase | GSH + 2-(S-Glutathionyl)acetyl chloride <-> 2-(S-Glutathionyl)acetyl glutathione + H+ + Cl- | cytosol | 2.5.1.18 | abs:AZOBR_p1130155 | -
rxn04896_c: Chloroacetyl-Chloride:Glutathione S-Chloroacetyltransferase | Chloroacetyl chloride + GSH <-> S-(2-Chloroacetyl)glutathione + H+ + Cl- | cytosol | 2.5.1.18 | abs:AZOBR_p1130155 | -
rxn04832_c: 1-Nitro-5-Hydroxy-6-Glutathionyl-5,6-Dihydronaphthalene Glutathione-Lyase (Epoxide-Forming) | 1-Nitronaphthalene-5,6-oxide + GSH <-> 1-Nitro-5-hydroxy-6-glutathionyl-5,6-dihydronaphthalene | cytosol | 2.5.1.18 | abs:AZOBR_p1130155 | -
rxn04830_c: 1-Nitro-7-Hydroxy-8-Glutathionyl-7,8-Dihydronaphthalene Glutathione-Lyase (Epoxide-Forming) | 1-Nitronaphthalene-7,8-oxide + GSH <-> 1-Nitro-7-hydroxy-8-glutathionyl-7,8-dihydronaphthalene | cytosol | 2.5.1.18 | abs:AZOBR_p1130155 | -
rxn04873_c: 2,3-Dihydro-2-S-Glutathionyl-3-Hydroxy Bromobenzene Glutathione-Lyase (Epoxide-Forming) | Bromobenzene-2,3-oxide + GSH <-> 2,3-Dihydro-2-S-glutathionyl-3-hydroxy bromobenzene | cytosol | 2.5.1.18 | abs:AZOBR_p1130155 | -
rxn15652_c: 7,8-dihydro-7-hydroxy-8-S-glutathionyl-benzo[a]pyrene hydrolase | Benzo[a]pyrene-cis-7,8-dihydrodiol + GSH <-> 7,8-Dihydro-7-hydroxy-8-S-glutathionyl-benzo[a]pyrene + H2O | cytosol | 2.5.1.18 | abs:AZOBR_p1130155 | -
rxn04811_c: (1S)-Hydroxy-(2S)-Glutathionyl-1,2-Dihydronaphthalene Glutathione-Lyase (Epoxide-Forming) | (1S,2R)-Naphthalene epoxide + GSH <-> (1S)-Hydroxy-(2S)-glutathionyl-1,2-dihydronaphthalene | cytosol | 2.5.1.18 | abs:AZOBR_p1130155 | -
rxn04894_c: S-(2,2-Dichloro-1-Hydroxy)Ethyl-Glutathione 2,2-Dichloroacetaldehyde-Lyase (Glutathione-Forming) | 2,2-Dichloroacetaldehyde + GSH <-> S-(2,2-Dichloro-1-hydroxy)ethyl glutathione | cytosol | 2.5.1.18 | abs:AZOBR_p1130155 | -
rxn04886_c: 4,5-Dihydro-4-Hydroxy-5-S-Glutathionyl-Benzo[A]Pyrene Glutathione-Lyase (Epoxide-Forming) | Benzo[a]pyrene-4,5-oxide + GSH <-> 4,5-Dihydro-4-hydroxy-5-S-glutathionyl-benzo[a]pyrene | cytosol | 2.5.1.18 | abs:AZOBR_p1130155 | -
rxn31883_c: 2-Bromoacetaldehyde:Glutathione S-(Formylmethyl)Transferase | 2-Bromoacetaldehyde + GSH <-> HBr + S-(Formylmethyl)glutathione + H+ | cytosol | 2.5.1.18 | abs:AZOBR_p1130155 | -
rxn32152_c: 1,2-Dibromoethane:Glutathione Ethylenetransferase | 1,2-Dibromoethane + GSH <-> Glutathione episulfonium ion + H+ + 2 HBr | cytosol | 2.5.1.18 | abs:AZOBR_p1130155 | -
rxn04810_c: (1R)-Glutathionyl-(2R)-Hydroxy-1,2-Dihydronaphthalene Glutathione-Lyase (Epoxide-Forming) | GSH + (1S,2R)-Naphthalene epoxide <-> (1R)-Glutathionyl-(2R)-hydroxy-1,2-dihydronaphthalene | cytosol | 2.5.1.18 | abs:AZOBR_p1130155 | -
rxn04872_c: 3,4-Dihydro-3-Hydroxy-4-S-Glutathionyl Bromobenzene Glutathione-Lyase (Epoxide-Forming) | Bromobenzene-3,4-oxide + GSH <-> 3,4-Dihydro-3-hydroxy-4-S-glutathionyl bromobenzene | cytosol | 2.5.1.18 | abs:AZOBR_p1130155 | -
rxn04833_c: 1-Nitro-5-Glutathionyl-6-Hydroxy-5,6-Dihydronaphthalene Glutathione-Lyase (Epoxide-Forming) | GSH + 1-Nitronaphthalene-5,6-oxide <-> 1-Nitro-5-glutathionyl-6-hydroxy-5,6-dihydronaphthalene | cytosol | 2.5.1.18 | abs:AZOBR_p1130155 | -
rxn04809_c: (1R)-Hydroxy-(2R)-Glutathionyl-1,2-Dihydronaphthalene Glutathione-Lyase (Epoxide-Forming) | (1R,2S)-Naphthalene epoxide + GSH <-> (1R)-Hydroxy-(2R)-glutathionyl-1,2-dihydronaphthalene | cytosol | 2.5.1.18 | abs:AZOBR_p1130155 | -
rxn04831_c: 1-Nitro-7-Glutathionyl-8-Hydroxy-7,8-Dihydronaphthalene Glutathione-Lyase (Epoxide-Forming) | GSH + 1-Nitronaphthalene-7,8-oxide <-> 1-Nitro-7-glutathionyl-8-hydroxy-7,8-dihydronaphthalene | cytosol | 2.5.1.18 | abs:AZOBR_p1130155 | -

Genes: gvg:HMPREF0421_20841, abs:AZOBR_p1130155